Lactobacillus sp. wkB8 (Tjmoutinho/Lactobacillus): Pyrimidine metabolism
Organism: Lactobacillus sp. wkB8
32 reactions and 27 genes.
The model file names no subsystems; reactions are grouped by the subsystem or pathway that their identifiers have in BiGG, VMH, KEGG or MetaCyc, so a group may be only a fragment of its pathway.

reaction | equation | compartment | EC | gene rule | PMID
rxn00364_c: ATP:CMP phosphotransferase | ATP + CMP + H+ <-> ADP + CDP | cytosol | 2.7.4.14, 2.7.4.25 | 1545702_._3_._peg_._855 | -
rxn01219_c: ATP:dCMP phosphotransferase | ATP + H+ + dCMP <-> ADP + dCDP | cytosol | 2.7.4.14, 2.7.4.25 | 1545702_._3_._peg_._855 | -
rxn01217_c: dCMP aminohydrolase | H2O + H+ + dCMP -> NH3 + dUMP | cytosol | 3.5.4.12 | 1545702_._3_._peg_._1452 | -
rxn01518_c: ATP:deoxyuridine 5'-phosphotransferase | ATP + Deoxyuridine <-> ADP + H+ + dUMP | cytosol | 2.7.1.21 | 1545702_._3_._peg_._745 | -
rxn01517_c: ATP:dUMP phosphotransferase | ATP + H+ + dUMP <-> ADP + dUDP | cytosol | 2.7.4.4, 2.7.4.9 | 1545702_._3_._peg_._1101 | -
rxn01362_c: Orotidine-5'-phosphate:diphosphate phospho-alpha-D-ribosyl-transferase | PRPP + Orotate -> PPi + H+ + Orotidylic acid | cytosol | 2.4.2.10 | 1545702_._3_._peg_._1130 | -
rxn00710_c: orotidine-5'-phosphate carboxy-lyase (UMP-forming) | H+ + Orotidylic acid -> CO2 + UMP | cytosol | 4.1.1.23 | 1545702_._3_._peg_._1129 | -
rxn00713_c: GTP:uridine 5'-phosphotransferase | GTP + Uridine <-> GDP + H+ + UMP | cytosol | 2.7.1.48 | 1545702_._3_._peg_._482 | -
rxn00119_c: ATP:UMP phosphotransferase | ATP + H+ + UMP <-> ADP + UDP | cytosol | 2.7.4.14, 2.7.4.22, 2.7.4.4 | 1545702_._3_._peg_._1323 or 1545702_._3_._peg_._1101 | -
rxn00709_c: ATP:uridine 5'-phosphotransferase | ATP + Uridine <-> ADP + H+ + UMP | cytosol | 2.7.1.48 | 1545702_._3_._peg_._482 | -
rxn00715_c: ITP:uridine 5'-phosphotransferase | ITP + Uridine <-> H+ + IDP + UMP | cytosol | 2.7.1.48 | 1545702_._3_._peg_._482 | -
rxn00707_c: ITP:cytidine 5'-phosphotransferase | ITP + Cytidine <-> CMP + H+ + IDP | cytosol | 2.7.1.48 | 1545702_._3_._peg_._855 | -
rxn01465_c: (S)-Dihydroorotate amidohydrolase | H2O + S-Dihydroorotate <-> H+ + N-Carbamoyl-L-aspartate | cytosol | 3.5.2.3 | 1545702_._3_._peg_._1125 | -
rxn00369_c: GTP:cytidine 5'-phosphotransferase | GTP + Cytidine <-> GDP + CMP + H+ | cytosol | 2.7.1.-, 2.7.1.48 | 1545702_._3_._peg_._482 | -
rxn02762_c: 2',3'-Cyclic CMP 3'-nucleotidohydrolase | H2O + 2',3'-Cyclic CMP -> H+ + 3'-CMP | cytosol | 3.1.4.16 | 1545702_._3_._peg_._842 | -
rxn02522_c: 2',3'-Cyclic UMP 3'-nucleotidohydrolase | H2O + 2',3'-Cyclic UMP -> H+ + 3'-UMP | cytosol | 3.1.4.16 | 1545702_._3_._peg_._842 | -
rxn00412_c: UTP:L-glutamine amido-ligase (ADP-forming) | H2O + ATP + L-Glutamine + UTP -> ADP + Phosphate + L-Glutamate + CTP + 2 H+ | cytosol | 6.3.4.2 | 1545702_._3_._peg_._1406 | -
rxn00410_c: UTP:ammonia ligase(ADP-forming) | ATP + NH3 + UTP <-> ADP + Phosphate + CTP + 2 H+ | cytosol | 6.3.4.2 | 1545702_._3_._peg_._1406 | -
rxn05235_c: 2'-Deoxyuridine 5'-triphosphate:oxydized-thioredoxin 2'-oxidoreductase | CTP + trdrd -> H2O + dCTP + trdox | cytosol | 1.17.4.2 | - | -
rxn05289_c: NADPH:oxidized-thioredoxin oxidoreductase | NADPH + H+ + trdox <-> NADP + trdrd | cytosol | 1.6.4.5, 1.8.1.9 | 1545702_._3_._peg_._467 or 1545702_._3_._peg_._622 | -
rxn00414_c: hydrogen-carbonate:L-glutamine amido-ligase (ADP-forming, carbamate-phosphorylating) | H2O + 2 ATP + L-Glutamine + H2CO3 -> 2 ADP + Phosphate + L-Glutamate + 2 H+ + Carbamoylphosphate | cytosol | 6.3.5.5 | (1545702_._3_._peg_._1123 or 1545702_._3_._peg_._890) and (1545702_._3_._peg_._1124 or 1545702_._3_._peg_._891) | -
rxn01018_c: Carbamoyl-phosphate:L-aspartate carbamoyltransferase | L-Aspartate + Carbamoylphosphate -> Phosphate + H+ + N-Carbamoyl-L-aspartate | cytosol | 2.1.3.2 | 1545702_._3_._peg_._1126 or 1545702_._3_._peg_._640 | -
rxn00365_c: ATP:cytidine 5'-phosphotransferase | ATP + Cytidine <-> ADP + CMP + H+ | cytosol | 2.7.1.-, 2.7.1.213, 2.7.1.48 | 1545702_._3_._peg_._482 | -
rxn00368_c: UTP:cytidine 5'-phosphotransferase | UTP + Cytidine <-> UDP + CMP + H+ | cytosol | 2.7.1.48 | 1545702_._3_._peg_._482 | -
rxn01143_c: ATP:thymidine 5'-phosphotransferase | ATP + Thymidine <-> ADP + H+ + dTMP | cytosol | 2.7.1.21 | 1545702_._3_._peg_._745 | -
rxn01513_c: ATP:dTMP phosphotransferase | ATP + H+ + dTMP <-> ADP + dTDP | cytosol | 2.7.4.12, 2.7.4.13, 2.7.4.9 | 1545702_._3_._peg_._1249 | -
rxn01800_c: Deoxycytidine aminohydrolase | H2O + H+ + Deoxycytidine -> NH3 + Deoxyuridine | cytosol | 3.5.4.14, 3.5.4.5 | 1545702_._3_._peg_._1109 | -
rxn01368_c: Cytidine aminohydrolase | H2O + H+ + Cytidine -> NH3 + Uridine | cytosol | 3.5.4.5 | 1545702_._3_._peg_._1109 | -
rxn01366_c: Uridine:phosphate alpha-D-ribosyltransferase | Phosphate + Uridine <-> Uracil + Ribose 1-phosphate | cytosol | 2.4.2.2, 2.4.2.3 | 1545702_._3_._peg_._1063 | -
rxn00776_c: uracil hydro-lyase (adding D-ribose 5-phosphate;pseudouridine-5'-phosphate-forming) | Uracil + ribose-5-phosphate -> H2O + Pseudouridine 5'-phosphate | cytosol | 3.2.-.-, 4.2.1.70 | 1545702_._3_._peg_._852 and 1545702_._3_._peg_._892 | -
rxn00711_c: UMP:diphosphate phospho-alpha-D-ribosyltransferase | Uracil + PRPP -> PPi + H+ + UMP | cytosol | 2.4.2.9 | 1545702_._3_._peg_._1127 and 1545702_._3_._peg_._749 | -
rxn01519_c: dUTP nucleotidohydrolase | H2O + dUTP -> PPi + 2 H+ + dUMP | cytosol | 3.6.1.19, 3.6.1.23 | 1545702_._3_._peg_._1280 | -